A KEGG organism pathway
Organism: Brucella suis bv. 1 (Prokaryotes > Bacteria > Alphaproteobacteria > Brucella) (part 5 of 8)
Derived from the reference map by orthology, which does not show that the pathway is active here.

Reaction sequence 65 (genes listed for only part of it):
2. 2-Methylcitrate <=> 2-Methyl-trans-aconitate. Reaction R11263. No gene is listed for this step.
3. 2-Methyl-trans-aconitate <=> (Z)-But-2-ene-1,2,3-tricarboxylate. Reaction R11264. No gene is listed for this step.
4. (Z)-But-2-ene-1,2,3-tricarboxylate <=> (2S,3R)-3-Hydroxybutane-1,2,3-tricarboxylate. (2S,3R)-3-Hydroxybutane-1,2,3-tricarboxylate <=> (Z)-But-2-ene-1,2,3-tricarboxylate + H2O (R04425, EC 4.2.1.99). Catalysed by aconitate hydratase A / 2-methylisocitrate dehydratase: acnA.
5. (2S,3R)-3-Hydroxybutane-1,2,3-tricarboxylate <=> Succinate. (2S,3R)-3-Hydroxybutane-1,2,3-tricarboxylate <=> Pyruvate + Succinate (R00409, EC 4.1.3.30). Catalysed by isocitrate/methylisocitrate lyase: aceA.
6. Succinate <=> Fumarate. Reaction R02164 (sdhA, sdhB, sdhC, BSS2_I1840), as in step 8 of reaction sequence 2.
7. Fumarate <=> (S)-Malate. Reaction R01082 (fumB, fumC), as in step 9 of reaction sequence 2.
8. (S)-Malate <=> Oxaloacetate. Reaction R00342 (mdh), as in step 10 of reaction sequence 2.

Reaction sequence 66 (genes listed for only part of it):
1. D-Galactonate <=> 2-Dehydro-3-deoxy-D-galactonate. Reaction R03033. No gene is listed for this step.
2. 2-Dehydro-3-deoxy-D-galactonate <=> 2-Dehydro-3-deoxy-6-phospho-D-galactonate. ATP + 2-Dehydro-3-deoxy-D-galactonate <=> ADP + 2-Dehydro-3-deoxy-6-phospho-D-galactonate (R03387, EC 2.7.1.58). Catalysed by 2-dehydro-3-deoxygalactonokinase: dgoK (BSS2_II0891).
3. 2-Dehydro-3-deoxy-6-phospho-D-galactonate <=> D-Glyceraldehyde 3-phosphate. 2-Dehydro-3-deoxy-6-phospho-D-galactonate <=> Pyruvate + D-Glyceraldehyde 3-phosphate (R01064, EC 4.1.2.21). Catalysed by 2-dehydro-3-deoxyphosphogalactonate aldolase: BSS2_II0890.
4. D-Glyceraldehyde 3-phosphate <=> 3-Phospho-D-glyceroyl phosphate. Reaction R01061 (gap), as in step 5 of reaction sequence 9.
5. 3-Phospho-D-glyceroyl phosphate <=> 3-Phospho-D-glycerate. Reaction R01512 (pgk), as in step 4 of reaction sequence 9.

Reaction sequence 67:
1. Chorismate <=> Prephenate (R01715, EC 5.4.99.5). Catalysed by chorismate mutase: BSS2_I1766.
2. Prephenate <=> Phenylpyruvate. Prephenate <=> Phenylpyruvate + H2O + CO2 (R01373, EC 4.2.1.51). Catalysed by prephenate dehydratase: pheA (BSS2_I0036).
3. Phenylpyruvate <=> L-Phenylalanine. L-Phenylalanine + 2-Oxoglutarate <=> Phenylpyruvate + L-Glutamate (R00694, EC 2.6.1.1, 2.6.1.9). Catalysed by aspartate aminotransferase: aspC (BSS2_I1452); histidinol-phosphate aminotransferase: BSS2_I0617, hisC.

Reaction sequence 68 (genes listed for only part of it):
1. L-Glutamate <=> 4-Aminobutanoate. Reaction R00261. No gene is listed for this step.
2. 4-Aminobutanoate <=> Succinate semialdehyde. 4-Aminobutanoate + Pyruvate <=> Succinate semialdehyde + L-Alanine (R10178, EC 2.6.1.96). Catalysed by 4-aminobutyrate---pyruvate transaminase: BSS2_I0188.
3. Succinate semialdehyde <=> Succinate. Succinate semialdehyde + NAD+ + H2O <=> Succinate + NADH + H+ (R00713, EC 1.2.1.16). Catalysed by succinate-semialdehyde dehydrogenase / glutarate-semialdehyde dehydrogenase: gabD (BSS2_I1590), BSS2_II0381, BSS2_II1026. Alternatively: Succinate semialdehyde + NADP+ + H2O <=> Succinate + NADPH + H+ (R00714, EC 1.2.1.16, 1.2.1.79). Catalysed by succinate-semialdehyde dehydrogenase / glutarate-semialdehyde dehydrogenase: gabD, BSS2_II0381, BSS2_II1026.

Reaction sequence 69 (genes listed for only part of it):
1. Putrescine <=> gamma-L-Glutamylputrescine. Reaction R07414. No gene is listed for this step.
2. gamma-L-Glutamylputrescine <=> gamma-Glutamyl-gamma-aminobutyraldehyde. gamma-L-Glutamylputrescine + H2O + Oxygen <=> gamma-Glutamyl-gamma-aminobutyraldehyde + Ammonia + Hydrogen peroxide (R07415, EC 1.4.3.-). Catalysed by gamma-glutamylputrescine oxidase: BSS2_II0733.
3. gamma-Glutamyl-gamma-aminobutyraldehyde <=> 4-(L-gamma-Glutamylamino)butanoate. gamma-Glutamyl-gamma-aminobutyraldehyde + NAD+ + H2O <=> 4-(L-gamma-Glutamylamino)butanoate + NADH + H+ (R07417, EC 1.2.1.99). Catalysed by 4-(gamma-glutamylamino)butanal dehydrogenase: BSS2_II1108. Alternatively: gamma-Glutamyl-gamma-aminobutyraldehyde + NADP+ + H2O <=> 4-(L-gamma-Glutamylamino)butanoate + NADPH + H+ (R07418, EC 1.2.1.99). Catalysed by 4-(gamma-glutamylamino)butanal dehydrogenase: BSS2_II1108.
4. 4-(L-gamma-Glutamylamino)butanoate <=> 4-Aminobutanoate. Reaction R07419. No gene is listed for this step.

Reaction sequence 70 (genes listed for only part of it):
1. D-Glucuronate <=> D-Fructuronate (R01482, EC 5.3.1.12). Catalysed by glucuronate isomerase: BSS2_II0769.
2. D-Fructuronate <=> D-Mannonate. Reaction R02454. No gene is listed for this step.
3. D-Mannonate <=> 2-Dehydro-3-deoxy-D-gluconate. D-Mannonate <=> 2-Dehydro-3-deoxy-D-gluconate + H2O (R05606, EC 4.2.1.8). Catalysed by mannonate dehydratase: uxuA (BSS2_II0771).
4. 2-Dehydro-3-deoxy-D-gluconate <=> 2-Dehydro-3-deoxy-6-phospho-D-gluconate. ATP + 2-Dehydro-3-deoxy-D-gluconate <=> ADP + 2-Dehydro-3-deoxy-6-phospho-D-gluconate (R01541, EC 2.7.1.45). Catalysed by 2-dehydro-3-deoxygluconokinase: BSS2_I0840.
5. 2-Dehydro-3-deoxy-6-phospho-D-gluconate <=> Pyruvate + D-Glyceraldehyde 3-phosphate. Reaction R05605. No gene is listed for this step.

Reaction sequence 71 (genes listed for only part of it):
1. D-Ribulose 5-phosphate <=> D-Arabinose 5-phosphate. D-Arabinose 5-phosphate <=> D-Ribulose 5-phosphate (R01530, EC 5.3.1.13). Catalysed by arabinose-5-phosphate isomerase: BSS2_II0072.
2. D-Arabinose 5-phosphate <=> 3-Deoxy-D-manno-octulosonate 8-phosphate. 3-Deoxy-D-manno-octulosonate 8-phosphate + Orthophosphate <=> Phosphoenolpyruvate + D-Arabinose 5-phosphate + H2O (R03254, EC 2.5.1.55). Catalysed by 2-dehydro-3-deoxyphosphooctonate aldolase (KDO 8-P synthase): kdsA (BSS2_I1102).
3. 3-Deoxy-D-manno-octulosonate 8-phosphate <=> 3-Deoxy-D-manno-octulosonate. Reaction R03350. No gene is listed for this step.
4. 3-Deoxy-D-manno-octulosonate <=> CMP-3-deoxy-D-manno-octulosonate. CTP + 3-Deoxy-D-manno-octulosonate <=> Diphosphate + CMP-3-deoxy-D-manno-octulosonate (R03351, EC 2.7.7.38). Catalysed by 3-deoxy-manno-octulosonate cytidylyltransferase (CMP-KDO synthetase): kdsB (BSS2_I0037).

Reaction sequence 72 (genes listed for only part of it):
1. Tetrahydrofolate <=> 5,10-Methylenetetrahydrofolate. Reaction R00945 (glyA), as in step 4 of reaction sequence 64.
2. 5,10-Methylenetetrahydrofolate <=> 5,10-Methenyltetrahydrofolate. 5,10-Methylenetetrahydrofolate + NADP+ <=> 5,10-Methenyltetrahydrofolate + NADPH (R01220, EC 1.5.1.5). Catalysed by methylenetetrahydrofolate dehydrogenase (NADP+) / methenyltetrahydrofolate cyclohydrolase: BSS2_II0742.
3. 5,10-Methenyltetrahydrofolate <=> 10-Formyltetrahydrofolate. 5,10-Methenyltetrahydrofolate + H2O <=> 10-Formyltetrahydrofolate + H+ (R01655, EC 3.5.4.9). Catalysed by methylenetetrahydrofolate dehydrogenase (NADP+) / methenyltetrahydrofolate cyclohydrolase: BSS2_II0742.
4. 10-Formyltetrahydrofolate <=> Tetrahydrofolate. Reaction R00943. No gene is listed for this step.

Reaction sequence 73:
1. Propanoyl-CoA <=> (S)-Methylmalonyl-CoA. ATP + Propanoyl-CoA + HCO3- <=> ADP + Orthophosphate + (S)-Methylmalonyl-CoA (R01859, EC 6.4.1.3). Catalysed by propionyl-CoA carboxylase alpha subunit: BSS2_I1157.
2. (S)-Methylmalonyl-CoA <=> (R)-Methylmalonyl-CoA. (R)-Methylmalonyl-CoA <=> (S)-Methylmalonyl-CoA (R02765, EC 5.1.99.1). Catalysed by methylmalonyl-CoA/ethylmalonyl-CoA epimerase: BSS2_I0800.
3. (R)-Methylmalonyl-CoA <=> Succinyl-CoA (R00833, EC 5.4.99.2). Catalysed by methylmalonyl-CoA mutase: bhbA (BSS2_I1158).

Reaction sequence 74 (genes listed for only part of it):
1. Pyruvate <=> (R)-2-Methylmalate. Reaction R07399. No gene is listed for this step.
2. (R)-2-Methylmalate <=> 2-Methylmaleate. (R)-2-Methylmalate <=> 2-Methylmaleate + H2O (R03896, EC 4.2.1.35). Catalysed by 3-isopropylmalate/(R)-2-methylmalate dehydratase large subunit: leuC; 3-isopropylmalate/(R)-2-methylmalate dehydratase small subunit: leuD.
3. 2-Methylmaleate <=> D-erythro-3-Methylmalate. 2-Methylmaleate + H2O <=> D-erythro-3-Methylmalate (R03898, EC 4.2.1.35). Catalysed by 3-isopropylmalate/(R)-2-methylmalate dehydratase large subunit: leuC; 3-isopropylmalate/(R)-2-methylmalate dehydratase small subunit: leuD.
4. D-erythro-3-Methylmalate <=> 2-Oxobutanoate. 2-Oxobutanoate + CO2 + NADH + H+ <=> D-erythro-3-Methylmalate + NAD+ (R00994, EC 1.1.1.85). Catalysed by 3-isopropylmalate dehydrogenase: leuB.

Reaction sequence 75 (genes listed for only part of it):
1. Hydroxyproline <=> cis-4-Hydroxy-D-proline (R03296, EC 5.1.1.8). Catalysed by 4-hydroxyproline epimerase: BSS2_I1734.
2. cis-4-Hydroxy-D-proline <=> 1-Pyrroline-4-hydroxy-2-carboxylate. Reaction R11428. No gene is listed for this step.
3. 1-Pyrroline-4-hydroxy-2-carboxylate <=> 2,5-Dioxopentanoate. 1-Pyrroline-4-hydroxy-2-carboxylate + H2O <=> 2,5-Dioxopentanoate + Ammonia (R02280, EC 3.5.4.22). Catalysed by 1-pyrroline-4-hydroxy-2-carboxylate deaminase: BSS2_II0225.
4. 2,5-Dioxopentanoate <=> 2-Oxoglutarate. 2,5-Dioxopentanoate + NADP+ + H2O <=> 2-Oxoglutarate + NADPH + H+ (R00264, EC 1.2.1.3). Catalysed by aldehyde dehydrogenase (NAD+): BSS2_II0641, BSS2_II0962.

Reaction sequence 76 (genes listed for only part of it):
1. 3-Methyl-2-oxobutanoic acid <=> 2-Dehydropantoate. 5,10-Methylenetetrahydrofolate + 3-Methyl-2-oxobutanoic acid + H2O <=> Tetrahydrofolate + 2-Dehydropantoate (R01226, EC 2.1.2.11). Catalysed by 3-methyl-2-oxobutanoate hydroxymethyltransferase: panB (BSS2_I0326).
2. 2-Dehydropantoate <=> (R)-Pantoate. Reaction R02472. No gene is listed for this step.
3. New starting compound: Spermine <=> 3-Aminopropanal. Reaction R09076. No gene is listed for this step.
4. 3-Aminopropanal <=> beta-Alanine. 3-Aminopropanal + NAD+ + H2O <=> beta-Alanine + NADH + H+ (R00904, EC 1.2.1.3). Catalysed by aldehyde dehydrogenase (NAD+): BSS2_II0641, BSS2_II0962.
5. (R)-Pantoate + beta-Alanine <=> Pantothenate. ATP + (R)-Pantoate + beta-Alanine <=> AMP + Diphosphate + Pantothenate (R02473, EC 6.3.2.1). Catalysed by pantoate--beta-alanine ligase: panC (BSS2_I0325).

Reaction sequence 77 (genes listed for only part of it):
1. 5-(2-Hydroxyethyl)-4-methylthiazole <=> 4-Methyl-5-(2-phosphooxyethyl)thiazole. Reaction R04448. No gene is listed for this step.
2. New starting compound: 4-Amino-5-hydroxymethyl-2-methylpyrimidine <=> 4-Amino-2-methyl-5-(phosphooxymethyl)pyrimidine. ATP + 4-Amino-5-hydroxymethyl-2-methylpyrimidine <=> ADP + 4-Amino-2-methyl-5-(phosphooxymethyl)pyrimidine (R03471, EC 2.7.1.49). Catalysed by hydroxymethylpyrimidine/phosphomethylpyrimidine kinase: thiD (BSS2_I0211).
3. 4-Amino-2-methyl-5-(phosphooxymethyl)pyrimidine <=> 4-Amino-5-hydroxymethyl-2-methylpyrimidine diphosphate. ATP + 4-Amino-2-methyl-5-(phosphooxymethyl)pyrimidine <=> ADP + 4-Amino-5-hydroxymethyl-2-methylpyrimidine diphosphate (R04509, EC 2.7.4.7). Catalysed by hydroxymethylpyrimidine/phosphomethylpyrimidine kinase: thiD.
4. 4-Amino-5-hydroxymethyl-2-methylpyrimidine diphosphate + 4-Methyl-5-(2-phosphooxyethyl)thiazole <=> Thiamin monophosphate. 4-Amino-5-hydroxymethyl-2-methylpyrimidine diphosphate + 4-Methyl-5-(2-phosphooxyethyl)thiazole <=> Diphosphate + Thiamin monophosphate (R03223, EC 2.5.1.3). Catalysed by thiamine-phosphate pyrophosphorylase: thiE (BSS2_I0207), BSS2_I1653.

Reaction sequence 78 (genes listed for only part of it):
1. 1,6-Anhydro-N-acetyl-beta-muramate <=> N-Acetylmuramic acid 6-phosphate. ATP + 1,6-Anhydro-N-acetyl-beta-muramate + H2O <=> ADP + N-Acetylmuramic acid 6-phosphate (R12755, EC 2.7.1.170). Catalysed by anhydro-N-acetylmuramic acid kinase: anmK (BSS2_I0905).
2. N-Acetylmuramic acid 6-phosphate <=> N-Acetylmuramate. Reaction R11785. No gene is listed for this step.
3. N-Acetylmuramate <=> N-Acetylmuramic acid alpha-1-phosphate. N-Acetylmuramate + ATP <=> N-Acetylmuramic acid alpha-1-phosphate + ADP (R11024, EC 2.7.1.221). Catalysed by N-acetylmuramate 1-kinase: BSS2_I2034.
4. N-Acetylmuramic acid alpha-1-phosphate <=> UDP-N-acetylmuramate. N-Acetylmuramic acid alpha-1-phosphate + UTP <=> UDP-N-acetylmuramate + Diphosphate (R11025, EC 2.7.7.99). Catalysed by N-acetyl-alpha-D-muramate 1-phosphate uridylyltransferase: BSS2_I2035.

Reaction sequence 79 (genes listed for only part of it):
1. Dimethylallyl diphosphate + Isopentenyl diphosphate <=> Geranyl diphosphate. Dimethylallyl diphosphate + Isopentenyl diphosphate <=> Diphosphate + Geranyl diphosphate (R01658, EC 2.5.1.1). Catalysed by farnesyl diphosphate synthase: ispA (BSS2_I1721).
2. Geranyl diphosphate + Isopentenyl diphosphate <=> trans,trans-Farnesyl diphosphate. Geranyl diphosphate + Isopentenyl diphosphate <=> Diphosphate + trans,trans-Farnesyl diphosphate (R02003, EC 2.5.1.10). Catalysed by farnesyl diphosphate synthase: ispA.
3. trans,trans-Farnesyl diphosphate + Isopentenyl diphosphate <=> Geranylgeranyl diphosphate. Reaction R02061. No gene is listed for this step.

Reaction sequence 80 (genes listed for only part of it):
1. L-Methionine <=> S-Adenosyl-L-methionine. Orthophosphate + Diphosphate + S-Adenosyl-L-methionine <=> ATP + L-Methionine + H2O (R00177, EC 2.5.1.6). Catalysed by S-adenosylmethionine synthetase: metK (BSS2_I2094).
2. S-Adenosyl-L-methionine <=> S-Adenosyl-L-homocysteine. Reaction R04858. No gene is listed for this step.
3. S-Adenosyl-L-homocysteine <=> L-Homocysteine. S-Adenosyl-L-homocysteine + H2O <=> Adenosine + L-Homocysteine (R00192, EC 3.13.2.1). Catalysed by adenosylhomocysteinase: ahcY (BSS2_I2031).
4. L-Serine + L-Homocysteine <=> L-Cystathionine. Reaction R01290. No gene is listed for this step.

Reaction sequence 81 (genes listed for only part of it):
1. D-Galactose <=> alpha-D-Galactose (R10619, EC 5.1.3.3). Catalysed by aldose 1-epimerase: galM (BSS2_I0839).
2. alpha-D-Galactose <=> alpha-D-Galactose 1-phosphate. Reaction R01092. No gene is listed for this step.
3. alpha-D-Galactose 1-phosphate + UDP-glucose <=> UDP-alpha-D-galactose + D-Glucose 1-phosphate. Reaction R00955. No gene is listed for this step.
4. UDP-alpha-D-galactose <=> UDP-glucose. UDP-glucose <=> UDP-alpha-D-galactose (R00291, EC 5.1.3.2). Catalysed by UDP-glucose 4-epimerase: galE-1 (BSS2_I1038).

Further reactions:
- 3-Hydroxypropionyl-CoA <=> Propenoyl-CoA. 3-Hydroxypropionyl-CoA <=> Propenoyl-CoA + H2O (R03045, EC 4.2.1.17). Catalysed by enoyl-CoA hydratase: BSS2_I2118, BSS2_II0210, BSS2_II1034; 3-hydroxyacyl-CoA dehydrogenase / enoyl-CoA hydratase / 3-hydroxybutyryl-CoA epimerase: fadB.
- 3-Methylfumaryl-CoA <=> (3S)-Citramalyl-CoA. 3-Methylfumaryl-CoA + H2O <=> (3S)-Citramalyl-CoA (R09282, EC 4.2.1.153). Catalysed by 3-methylfumaryl-CoA hydratase: BSS2_II0158.
- Catechol <=> 2-Hydroxymuconate semialdehyde. Catechol + Oxygen <=> 2-Hydroxymuconate semialdehyde (R00816, EC 1.13.11.2). Catalysed by catechol 2,3-dioxygenase: BSS2_I0830.
- 4-Methylcatechol <=> 2-Hydroxy-5-methyl-cis,cis-muconic semialdehyde. 4-Methylcatechol + Oxygen <=> 2-Hydroxy-5-methyl-cis,cis-muconic semialdehyde (R05295, EC 1.13.11.2). Catalysed by catechol 2,3-dioxygenase: BSS2_I0830.
- Pyruvate <=> Oxaloacetate. ATP + Pyruvate + HCO3- <=> ADP + Orthophosphate + Oxaloacetate (R00344, EC 6.4.1.1). Catalysed by pyruvate carboxylase: BSS2_I1724.
- (2S)-Ethylmalonyl-CoA <=> (2R)-Ethylmalonyl-CoA (R09979, EC 5.1.99.1). Catalysed by methylmalonyl-CoA/ethylmalonyl-CoA epimerase: BSS2_I0800.
- 2-Oxoglutarate <=> L-Glutamate. L-Glutamate + NADP+ + H2O <=> 2-Oxoglutarate + Ammonia + NADPH + H+ (R00248, EC 1.4.1.13, 1.4.1.4). Catalysed by glutamate dehydrogenase (NADP+): BSS2_I0220; glutamate synthase (NADPH) large chain: gltB (BSS2_II0053); glutamate synthase (NADPH) small chain: gltD (BSS2_II0054).
- 5'-Methylthioadenosine <=> 5-Methylthio-D-ribose. 5'-Methylthioadenosine + H2O <=> Adenine + 5-Methylthio-D-ribose (R01401, EC 3.2.2.9). Catalysed by adenosylhomocysteine nucleosidase: BSS2_II0343.
- 5'-Methylthioadenosine <=> S-Methyl-5-thio-D-ribose 1-phosphate. 5'-Methylthioadenosine + Orthophosphate <=> Adenine + S-Methyl-5-thio-D-ribose 1-phosphate (R01402, EC 2.4.2.28). Catalysed by purine-nucleoside/S-methyl-5'-thioadenosine phosphorylase / adenosine deaminase: BSS2_I1487.
- Geranylgeranyl diphosphate <=> Prephytoene diphosphate. 2 Geranylgeranyl diphosphate <=> Diphosphate + Prephytoene diphosphate (R02065, EC 2.5.1.32). Catalysed by 15-cis-phytoene synthase: BSS2_I0874.
- Prephytoene diphosphate <=> 15-cis-Phytoene. Prephytoene diphosphate <=> Diphosphate + 15-cis-Phytoene (R04218, EC 2.5.1.32). Catalysed by 15-cis-phytoene synthase: BSS2_I0874.
- trans-Anhydromevalonate 5-phosphate <=> Isopentenyl phosphate. trans-Anhydromevalonate 5-phosphate <=> Isopentenyl phosphate + CO2 (R12895, EC 4.1.1.126). Catalysed by flavin prenyltransferase: BSS2_II0278.
- Phosphoenolpyruvate <=> Pyruvate. ATP + Pyruvate <=> ADP + Phosphoenolpyruvate (R00200, EC 2.7.1.40). Catalysed by pyruvate kinase: pyk (BSS2_I1693).
- (5S,6S)-6-Amino-5-hydroxycyclohexa-1,3-diene-1-carboxylate <=> (1R,6S)-6-Amino-5-oxocyclohex-2-ene-1-carboxylate (R09707, EC 5.3.3.17). Catalysed by trans-2,3-dihydro-3-hydroxyanthranilate isomerase: BSS2_I1335.
- 5-Oxopentanoate <=> Glutarate. 5-Oxopentanoate + NAD+ + H2O <=> Glutarate + NADH + H+ (R02401, EC 1.2.1.20). Catalysed by succinate-semialdehyde dehydrogenase / glutarate-semialdehyde dehydrogenase: gabD, BSS2_II0381, BSS2_II1026.
- (S)-2-Hydroxyglutarate <=> 2-Oxoglutarate. (S)-2-Hydroxyglutarate + Quinone <=> 2-Oxoglutarate + Hydroquinone (R12217, EC 1.1.5.13). Catalysed by (S)-2-hydroxyglutarate dehydrogenase: BSS2_II0954.
- Glutarate <=> Glutaryl-CoA. Glutarate + Succinyl-CoA <=> Glutaryl-CoA + Succinate (R13035, EC 2.8.3.-). Catalysed by glutaryl-CoA transferase: BSS2_I1053, BSS2_II0212.
- Glutaryl-CoA <=> Crotonoyl-CoA. Glutaryl-CoA + Electron-transferring flavoprotein <=> Crotonoyl-CoA + Reduced electron-transferring flavoprotein + CO2 (R02488, EC 1.3.8.6). Catalysed by glutaryl-CoA dehydrogenase: BSS2_I1054.
- Chorismate <=> Isochorismate (R01717, EC 5.4.4.2). Catalysed by isochorismate synthase: entC (BSS2_II0016).
- D-Lysine <=> 6-Amino-2-oxohexanoate (R13034). Catalysed by D-lysine oxidase: BSS2_II0601.
- Delta1-Piperideine-2-carboxylate <=> L-Pipecolate. L-Pipecolate + NADP+ <=> Delta1-Piperideine-2-carboxylate + NADPH + H+ (R02203, EC 1.5.1.21). Catalysed by delta1-piperideine-2-carboxylate reductase: BSS2_II0226.
- L-Pipecolate <=> (S)-2,3,4,5-Tetrahydropyridine-2-carboxylate. (S)-2,3,4,5-Tetrahydropyridine-2-carboxylate <=> L-Pipecolate (R08414). Catalysed by L-pipecolate oxidase: BSS2_II0857.
- L-2-Aminoadipate 6-semialdehyde <=> L-2-Aminoadipate (R13037). Catalysed by L-aminoadipate-semialdehyde dehydrogenase: BSS2_II0860.
- 2-Oxoadipate <=> (R)-2-Hydroxyglutarate. 2-Oxoadipate + Oxygen <=> (R)-2-Hydroxyglutarate + CO2 (R13011, EC 1.13.11.93). Catalysed by 2-oxoadipate dioxygenase/decarboxylase: BSS2_II0859.
- Hydroxypyruvate <=> D-Glycerate. D-Glycerate + NAD+ <=> Hydroxypyruvate + NADH + H+ (R01388, EC 1.1.1.26, 1.1.1.81). Catalysed by glyoxylate reductase: BSS2_I2111; glyoxylate/hydroxypyruvate reductase: BSS2_I0005.
- D-Glycerate <=> 2-Phospho-D-glycerate. D-Glycerate + ATP <=> 2-Phospho-D-glycerate + ADP (R08572, EC 2.7.1.165). Catalysed by glycerate 2-kinase: BSS2_I0349.
- 2-Phosphoglycolate <=> Glycolate. 2-Phosphoglycolate + H2O <=> Glycolate + Orthophosphate (R01334, EC 3.1.3.18). Catalysed by phosphoglycolate phosphatase: BSS2_I0283, BSS2_I0976, cbbZ (BSS2_I0982).
- Glycolate + Oxygen <=> Glyoxylate + Hydrogen peroxide (R00475, EC 1.1.3.15). Catalysed by glycolate dehydrogenase FAD-linked subunit: glcD (BSS2_II0170); glycolate dehydrogenase FAD-binding subunit: glcE (BSS2_II0171); glycolate dehydrogenase iron-sulfur subunit: glcF (BSS2_II0172).
- Hydroxypyruvate <=> D-Glycerate. D-Glycerate + NADP+ <=> Hydroxypyruvate + NADPH + H+ (R01392, EC 1.1.1.79, 1.1.1.81). Catalysed by glyoxylate/hydroxypyruvate reductase: BSS2_I0005.
- D-Ribulose 1-phosphate <=> Glycerone phosphate. D-Ribulose 1-phosphate <=> Glycerone phosphate + Glycolaldehyde (R12696, EC 4.1.2.17). Catalysed by L-fuculose-phosphate aldolase: BSS2_II1053.
- 1-Deoxy-D-xylulose 5-phosphate + Iminoglycine + Thiocarboxy-[sulfur-carrier protein] <=> 2-[(2R,5Z)-2-Carboxy-4-methylthiazol-5(2H)-ylidene]ethyl phosphate. 1-Deoxy-D-xylulose 5-phosphate + Iminoglycine + Thiocarboxy-[sulfur-carrier protein] <=> 2-[(2R,5Z)-2-Carboxy-4-methylthiazol-5(2H)-ylidene]ethyl phosphate + Sulfur-carrier protein + 2 H2O (R10247, EC 2.8.1.10). Catalysed by thiazole synthase: thiG (BSS2_I0208).
- 4-Amino-5-hydroxymethyl-2-methylpyrimidine diphosphate + 2-(2-Carboxy-4-methylthiazol-5-yl)ethyl phosphate <=> Thiamin monophosphate. 4-Amino-5-hydroxymethyl-2-methylpyrimidine diphosphate + 2-(2-Carboxy-4-methylthiazol-5-yl)ethyl phosphate <=> Thiamin monophosphate + Diphosphate + CO2 (R10712, EC 2.5.1.3). Catalysed by thiamine-phosphate pyrophosphorylase: thiE, BSS2_I1653.
- Demethylmenaquinol <=> Menaquinol. Demethylmenaquinol + S-Adenosyl-L-methionine <=> Menaquinol + S-Adenosyl-L-homocysteine (R09736, EC 2.1.1.163). Catalysed by demethylmenaquinone methyltransferase / 2-methoxy-6-polyprenyl-1,4-benzoquinol methylase: ubiE.
- 2-Polyprenyl-6-methoxyphenol <=> 2-Methoxy-6-all-trans-polyprenyl-1,4-benzoquinol. 2-Polyprenyl-6-methoxyphenol + Oxygen <=> 2-Methoxy-6-all-trans-polyprenyl-1,4-benzoquinol + H2O (R12658, EC 1.14.13.-). Catalysed by 2-octaprenyl-6-methoxyphenol hydroxylase: BSS2_I1836, ubiH (BSS2_II0545).
- D-Xylulose <=> D-Xylulose 5-phosphate. ATP + D-Xylulose <=> ADP + D-Xylulose 5-phosphate (R01639, EC 2.7.1.17). Catalysed by xylulokinase: xylB (BSS2_I0532).
- trans-Cinnamate <=> cis-3-(3-Carboxyethenyl)-3,5-cyclohexadiene-1,2-diol. trans-Cinnamate + Oxygen + NADH + H+ <=> cis-3-(3-Carboxyethenyl)-3,5-cyclohexadiene-1,2-diol + NAD+ (R06783, EC 1.14.12.19). Catalysed by 3-phenylpropionate/trans-cinnamate dioxygenase ferredoxin reductase component: BSS2_II0692.
- 5-Carboxy-2-pentenoyl-CoA <=> (3S)-3-Hydroxyadipyl-CoA. 5-Carboxy-2-pentenoyl-CoA + H2O <=> (3S)-3-Hydroxyadipyl-CoA (R06942, EC 4.2.1.17). Catalysed by enoyl-CoA hydratase: BSS2_I2118, BSS2_II0210, BSS2_II1034; 3-hydroxyacyl-CoA dehydrogenase / enoyl-CoA hydratase / 3-hydroxybutyryl-CoA epimerase: fadB.
- (3S)-3-Hydroxyadipyl-CoA <=> 3-Oxoadipyl-CoA. (3S)-3-Hydroxyadipyl-CoA + NAD+ <=> 3-Oxoadipyl-CoA + NADH + H+ (R06941, EC 1.1.1.157, 1.1.1.35). Catalysed by 3-hydroxybutyryl-CoA dehydrogenase: hbd (BSS2_I1903), BSS2_II0211, BSS2_II1033; 3-hydroxyacyl-CoA dehydrogenase / enoyl-CoA hydratase / 3-hydroxybutyryl-CoA epimerase: fadB.
- Coproporphyrin III <=> Fe-coproporphyrin III. Fe-coproporphyrin III + 2 H+ <=> Coproporphyrin III + Fe2+ (R11329, EC 4.99.1.9). Catalysed by protoporphyrin/coproporphyrin ferrochelatase: hemH.
- Nicotinate D-ribonucleotide <=> Deamino-NAD+. ATP + Nicotinate D-ribonucleotide <=> Diphosphate + Deamino-NAD+ (R03005, EC 2.7.7.18). Catalysed by nicotinate-nucleotide adenylyltransferase: nadD (BSS2_I1783).
- Deamino-NAD+ <=> NAD+. ATP + Deamino-NAD+ + Ammonia <=> AMP + Diphosphate + NAD+ (R00189, EC 6.3.1.5). Catalysed by NAD+ synthase: nadE (BSS2_I0989).
- Glycine <=> Iminoglycine. Glycine + Oxygen <=> Iminoglycine + Hydrogen peroxide (R07463, EC 1.4.3.19). Catalysed by glycine oxidase: BSS2_I0210.
- Oxaloacetate <=> L-Aspartate. L-Aspartate + 2-Oxoglutarate <=> Oxaloacetate + L-Glutamate (R00355, EC 2.6.1.1). Catalysed by aspartate aminotransferase: aspC.
- Glycine <=> 5-Aminolevulinate. Succinyl-CoA + Glycine <=> 5-Aminolevulinate + CoA + CO2 (R00830, EC 2.3.1.37). Catalysed by 5-aminolevulinate synthase: hemA (BSS2_I0315).
- Sirohydrochlorin <=> Siroheme. Siroheme + 2 H+ <=> Fe2+ + Sirohydrochlorin (R02864, EC 4.99.1.4). Catalysed by uroporphyrin-III C-methyltransferase / precorrin-2 dehydrogenase / sirohydrochlorin ferrochelatase: cysG.
- Anthraniloyl-CoA <=> 2-Methylquinolin-4-ol. Anthraniloyl-CoA + 2 Malonyl-CoA <=> 2-Methylquinolin-4-ol + 3 CO2 + 3 CoA (R12049, EC 2.3.1.-). Catalysed by acyl carrier protein: acpP (BSS2_I0449).
- Indoleglycerol phosphate <=> Indole. Indoleglycerol phosphate <=> Indole + D-Glyceraldehyde 3-phosphate (R02340, EC 4.2.1.20). Catalysed by tryptophan synthase alpha chain: trpA; tryptophan synthase beta chain: trpB.
- Acetate <=> Acetyl phosphate. ATP + Acetate <=> ADP + Acetyl phosphate (R00315, EC 2.7.2.1). Catalysed by acetate kinase: BSS2_II0369.
- Acetate <=> Acetyl-CoA. ATP + Acetate + CoA <=> AMP + Diphosphate + Acetyl-CoA (R00235, EC 6.2.1.1). Catalysed by acetyl-CoA synthetase: BSS2_I1752, BSS2_II0429.
- 5,10-Methylenetetrahydrofolate <=> 5-Methyltetrahydrofolate. 5-Methyltetrahydrofolate + NAD+ <=> 5,10-Methylenetetrahydrofolate + NADH + H+ (R07168, EC 1.5.1.54). Catalysed by methylenetetrahydrofolate reductase (NADH): BSS2_I1408.
- Thiamin monophosphate <=> Thiamine. Thiamin monophosphate + H2O <=> Thiamine + Orthophosphate (R02135, EC 3.1.3.1). Catalysed by alkaline phosphatase: phoA.
- Thiamine <=> Thiamin diphosphate. ATP + Thiamine <=> AMP + Thiamin diphosphate (R00619, EC 2.7.6.2). Catalysed by thiamine pyrophosphokinase: BSS2_I1701.
- 2-trans,6-trans-Farnesal <=> Farnesoic acid. 2-trans,6-trans-Farnesal + NAD+ + H2O <=> Farnesoic acid + NADH + H+ (R08146, EC 1.2.1.3). Catalysed by aldehyde dehydrogenase (NAD+): BSS2_II0641, BSS2_II0962.
- 5-Hydroxyisourate <=> 5-Hydroxy-2-oxo-4-ureido-2,5-dihydro-1H-imidazole-5-carboxylate. 5-Hydroxyisourate + H2O <=> 5-Hydroxy-2-oxo-4-ureido-2,5-dihydro-1H-imidazole-5-carboxylate (R06601, EC 3.5.2.17). Catalysed by 5-hydroxyisourate hydrolase: BSS2_I0497.
- (S)-Allantoin <=> Allantoate. (S)-Allantoin + H2O <=> Allantoate (R02425, EC 3.5.2.5). Catalysed by allantoinase: BSS2_I0341.
- L-Threonine <=> 2-Oxobutanoate. L-Threonine <=> 2-Oxobutanoate + Ammonia (R00996, EC 4.3.1.19). Catalysed by threonine dehydratase: BSS2_I1023.
- S-Adenosyl-L-homocysteine <=> S-Ribosyl-L-homocysteine. S-Adenosyl-L-homocysteine + H2O <=> S-Ribosyl-L-homocysteine + Adenine (R00194, EC 3.2.2.9). Catalysed by adenosylhomocysteine nucleosidase: BSS2_II0343.
- 7,8-Dihydroneopterin 3'-triphosphate <=> 6-Pyruvoyltetrahydropterin. 7,8-Dihydroneopterin 3'-triphosphate <=> 6-Pyruvoyltetrahydropterin + Triphosphate (R04286, EC 4.2.3.12). Catalysed by 6-pyruvoyltetrahydropterin/6-carboxytetrahydropterin synthase: BSS2_I1907.
- N-Acetyl-D-mannosamine <=> N-Acetyl-D-mannosamine 6-phosphate. ATP + N-Acetyl-D-mannosamine <=> ADP + N-Acetyl-D-mannosamine 6-phosphate (R02705, EC 2.7.1.60). Catalysed by N-acetylmannosamine-6-phosphate 2-epimerase / N-acetylmannosamine kinase: BSS2_II0393.
- Ammonia <=> L-Glutamine. ATP + L-Glutamate + Ammonia <=> ADP + Orthophosphate + L-Glutamine (R00253, EC 6.3.1.2). Catalysed by glutamine synthetase: glnA (BSS2_I0978), BSS2_II0695, BSS2_II0731.
- (2R)-3-Sulfolactate <=> 3-Sulfopyruvate. (2R)-3-Sulfolactate + NAD+ <=> 3-Sulfopyruvate + NADH + H+ (R07136, EC 1.1.1.37). Catalysed by malate dehydrogenase: mdh.
- L-Tyrosine <=> 3-(4-Hydroxyphenyl)pyruvate. L-Tyrosine + 2-Oxoglutarate <=> 3-(4-Hydroxyphenyl)pyruvate + L-Glutamate (R00734, EC 2.6.1.1, 2.6.1.9). Catalysed by aspartate aminotransferase: aspC; histidinol-phosphate aminotransferase: BSS2_I0617, hisC.
- Propanoyl-CoA <=> Propenoyl-CoA. Electron-transferring flavoprotein + Propanoyl-CoA <=> Reduced electron-transferring flavoprotein + Propenoyl-CoA (R04432, EC 1.3.8.1). Catalysed by butyryl-CoA dehydrogenase: BSS2_II0426.
- 3-Oxopropanoate <=> Acetyl-CoA. 3-Oxopropanoate + CoA + NAD+ <=> Acetyl-CoA + CO2 + NADH + H+ (R00705, EC 1.2.1.18, 1.2.1.27). Catalysed by malonate-semialdehyde dehydrogenase (acetylating) / methylmalonate-semialdehyde dehydrogenase: mmsA (BSS2_I1773).
- 3-Oxopropanoate <=> Acetyl-CoA. 3-Oxopropanoate + CoA + NADP+ <=> Acetyl-CoA + CO2 + NADPH + H+ (R00706, EC 1.2.1.18). Catalysed by malonate-semialdehyde dehydrogenase (acetylating) / methylmalonate-semialdehyde dehydrogenase: mmsA.

Name of this pathway: Metabolic pathways - Brucella suis bv. 1
KEGG pathway bsf01100
